Inositol phosphate metabolism - Corallococcus macrosporus DSM 14697
KEGG pathway mmas00562
Organism: Corallococcus macrosporus DSM 14697 (Prokaryotes > Bacteria > Myxococcota > Corallococcus)
Projected from a reference pathway through KEGG orthologs, so not all of it need apply to this organism.
Class: Metabolism > Carbohydrate metabolism

## Reactions
- 1D-myo-Inositol 3-phosphate => myo-Inositol. 1D-myo-Inositol 3-phosphate + H2O <=> myo-Inositol + Orthophosphate (R01187, EC 3.1.3.25). Catalysed by myo-inositol-1(or 4)-monophosphatase: MYMAC_001969.
- 1-Phosphatidyl-D-myo-inositol => Inositol 1-phosphate. 1-Phosphatidyl-D-myo-inositol + H2O <=> Inositol 1-phosphate + 1,2-Diacyl-sn-glycerol (R03332, EC 4.6.1.13). Catalysed by 1-phosphatidylinositol phosphodiesterase: MYMAC_003925.
- Inositol 1-phosphate => myo-Inositol. Inositol 1-phosphate + H2O <=> myo-Inositol + Orthophosphate (R01185, EC 3.1.3.25). Catalysed by myo-inositol-1(or 4)-monophosphatase: MYMAC_001969.
- 3-Oxopropanoate => Acetyl-CoA. 3-Oxopropanoate + CoA + NAD+ <=> Acetyl-CoA + CO2 + NADH + H+ (R00705, EC 1.2.1.18, 1.2.1.27). Catalysed by malonate-semialdehyde dehydrogenase (acetylating) / methylmalonate-semialdehyde dehydrogenase: MYMAC_000136.
- 3-Oxopropanoate => Acetyl-CoA. 3-Oxopropanoate + CoA + NADP+ <=> Acetyl-CoA + CO2 + NADPH + H+ (R00706, EC 1.2.1.18). Catalysed by malonate-semialdehyde dehydrogenase (acetylating) / methylmalonate-semialdehyde dehydrogenase: MYMAC_000136.
- Glycerone phosphate => D-Glyceraldehyde 3-phosphate. D-Glyceraldehyde 3-phosphate <=> Glycerone phosphate (R01015, EC 5.3.1.1). Catalysed by triosephosphate isomerase (TIM): MYMAC_002781.
- myo-Inositol => 1D-myo-Inositol 3-phosphate. ATP + myo-Inositol <=> ADP + 1D-myo-Inositol 3-phosphate (R07279, EC 2.7.1.64). Catalysed by 1D-myo-inositol 3-kinase: MYMAC_000781.
- myo-Inositol 4-phosphate => myo-Inositol. myo-Inositol 4-phosphate + H2O <=> myo-Inositol + Orthophosphate (R01186, EC 3.1.3.25). Catalysed by myo-inositol-1(or 4)-monophosphatase: MYMAC_001969.
- Phytic acid => D-myo-Inositol 1,2,4,5,6-pentakisphosphate. Phytic acid + H2O <=> D-myo-Inositol 1,2,4,5,6-pentakisphosphate + Orthophosphate (R03371, EC 3.1.3.8). Catalysed by 3-phytase: MYMAC_005186.
- D-Glucose 6-phosphate <=> 1D-myo-Inositol 3-phosphate (R07324, EC 5.5.1.4). Catalysed by myo-inositol-1-phosphate synthase: MYMAC_000493.
